AUG15_reduced_model_CF_ZeLa_P8_Bio144 (LewisLabUCSD/iCHO3K): INTRACELLULAR DEMAND
Organism: an organism or community that the file does not name
2 reactions.

Boundary reactions, Golgi apparatus, leaves the system: IgG.
Boundary reactions, endoplasmic reticulum, leaves the system: glycophosphatidylinositol (gpi) signal sequence (c-terminal peptide).